# Biosynthesis of unsaturated fatty acids - Serratia sp. Tan611
KEGG pathway sert01040
Organism: Serratia sp. Tan611 (Prokaryotes > Bacteria > Enterobacteria > Serratia)
Genes are placed on KEGG's reference pathway by orthology. The organism may not use every step.
Only part of this genome's gene assignments is listed here.
Class: Metabolism > Lipid metabolism

Reactions
- Palmitoyl-CoA => Hexadecanoic acid. Palmitoyl-CoA + H2O <=> CoA + Hexadecanoic acid (R01274, EC 3.1.2.20, 3.1.2.-). Catalysed by acyl-CoA thioesterase II: tesB (TAN611_1097); acyl-CoA thioesterase: yciA (TAN611_2613).
